One subsystem of BiGGr 562_28698, a genome-scale metabolic model of Escherichia coli (genome 562.28698): 275 reactions and 8 genes (part 1 of 2).
The model file names no subsystems; reactions are grouped by the subsystem or pathway that their identifiers have in BiGG, VMH, KEGG or MetaCyc, so a group may be only a fragment of its pathway.

1. meso-2,6-Diaminoheptanedioate transport via diffusion (extracellular to periplasm)
   meso-2,6-diaminopimelic acid dizwitterion [extracellular space] ⇌ meso-2,6-diaminopimelic acid dizwitterion [periplasm]
   Genes: NGEAGJBI_02149 or NGEAGJBI_02915 or NGEAGJBI_03741 or NGEAGJBI_04707

2. 3-hydroxycinnamic acid transport via diffusion (extracellular to periplasm)
   trans-3-coumarate [extracellular space] ⇌ trans-3-coumarate [periplasm]
   Genes: NGEAGJBI_02149 or NGEAGJBI_02915 or NGEAGJBI_03741 or NGEAGJBI_04707

3. 3-(3-hydroxyphenyl)propionate transport via diffusion (extracellular to periplasm)
   3-(3-hydroxyphenyl)propanoate [extracellular space] ⇌ 3-(3-hydroxyphenyl)propanoate [periplasm]
   Genes: NGEAGJBI_02915 or NGEAGJBI_03741 or NGEAGJBI_04707 or NGEAGJBI_02149

4. Acetate transport via diffusion (extracellular to periplasm)
   acetate [extracellular space] ⇌ acetate [periplasm]
   Genes: NGEAGJBI_02149 or NGEAGJBI_02915 or NGEAGJBI_03741 or NGEAGJBI_04707

5. acetaldehyde transport via diffusion (extracellular to periplasm)
   acetaldehyde [extracellular space] ⇌ acetaldehyde [periplasm]
   Genes: NGEAGJBI_02149 or NGEAGJBI_02915 or NGEAGJBI_03741 or NGEAGJBI_04707

6. N-acetyl-D-mannosamine transport via diffusion (extracellular to periplasm)
   N-acetyl-D-mannosamine [extracellular space] ⇌ N-acetyl-D-mannosamine [periplasm]
   Genes: NGEAGJBI_04707 or NGEAGJBI_02149 or NGEAGJBI_02915 or NGEAGJBI_03741

7. N-acetylmuramate transport via diffusion (extracellular to periplasm)
   N-Acetylmuramate [extracellular space] → N-Acetylmuramate [periplasm]
   Genes: NGEAGJBI_02149 or NGEAGJBI_02915 or NGEAGJBI_03741 or NGEAGJBI_04707

8. L-glutamate transport via diffusion (extracellular to periplasm)
   L-glutamate(1-) [extracellular space] ⇌ L-glutamate(1-) [periplasm]
   Genes: NGEAGJBI_02149 or NGEAGJBI_02915 or NGEAGJBI_03741 or NGEAGJBI_04707

9. Glycine transport via diffusion (extracellular to periplasm)
   glycine [extracellular space] ⇌ glycine [periplasm]
   Genes: NGEAGJBI_02149 or NGEAGJBI_02915 or NGEAGJBI_03741 or NGEAGJBI_04707

10. Glyceraldehyde transport via diffusion (extracellular to periplasm)
   D-glyceraldehyde [extracellular space] ⇌ D-glyceraldehyde [periplasm]
   Genes: NGEAGJBI_02149 or NGEAGJBI_02915 or NGEAGJBI_03741 or NGEAGJBI_04707

11. Glycine betaine transport via diffusion (extracellular to periplasm)
   glycine betaine [extracellular space] ⇌ glycine betaine [periplasm]
   Genes: NGEAGJBI_02149 or NGEAGJBI_02915 or NGEAGJBI_03741 or NGEAGJBI_04707

12. glycerol transport via diffusion (extracellular to periplasm)
   glycerol [extracellular space] ⇌ glycerol [periplasm]
   Genes: NGEAGJBI_02149 or NGEAGJBI_02915 or NGEAGJBI_03741 or NGEAGJBI_04707

13. Glycerol-3-phosphate transport via diffusion (extracellular to periplasm)
   sn-glycerol 3-phosphate(2-) [extracellular space] ⇌ sn-glycerol 3-phosphate(2-) [periplasm]
   Genes: NGEAGJBI_02149 or NGEAGJBI_02915 or NGEAGJBI_03741 or NGEAGJBI_04707

14. glycolate transport via diffusion (extracellular to periplasm)
   glycolate [extracellular space] ⇌ glycolate [periplasm]
   Genes: NGEAGJBI_02149 or NGEAGJBI_02915 or NGEAGJBI_03741 or NGEAGJBI_04707

15. GTP transport via diffusion (extracellular to periplasm)
   GTP(4-) [extracellular space] ⇌ GTP(4-) [periplasm]
   Genes: NGEAGJBI_03741 or NGEAGJBI_04707 or NGEAGJBI_02149 or NGEAGJBI_02915

16. proton transport via diffusion (extracellular to periplasm)
   hydron [extracellular space] ⇌ hydron [periplasm]
   Genes: NGEAGJBI_02149 or NGEAGJBI_02915 or NGEAGJBI_03741 or NGEAGJBI_04707

17. hydrogen transport via diffusion (extracellular to periplasm)
   dihydrogen [extracellular space] ⇌ dihydrogen [periplasm]
   Genes: NGEAGJBI_02149 or NGEAGJBI_02915 or NGEAGJBI_03741 or NGEAGJBI_04707

18. H2O transport via diffusion (extracellular to periplasm)
   H2O [extracellular space] ⇌ H2O [periplasm]
   Genes: NGEAGJBI_00905 or NGEAGJBI_03829 or NGEAGJBI_02944 or NGEAGJBI_04707 or NGEAGJBI_02149 or NGEAGJBI_03741 or NGEAGJBI_02915

19. 1,5-Diaminopentane transport via diffusion (extracellular to periplasm)
   cadaverine(2+) [extracellular space] ⇌ cadaverine(2+) [periplasm]
   Genes: NGEAGJBI_02149 or NGEAGJBI_02915 or NGEAGJBI_03741 or NGEAGJBI_04707

20. (S)-Propane-1,2-diol transport via diffusion (extracellular to periplasm)
   (S)-propane-1,2-diol [extracellular space] ⇌ (S)-propane-1,2-diol [periplasm]
   Genes: NGEAGJBI_02149 or NGEAGJBI_02915 or NGEAGJBI_03741 or NGEAGJBI_04707

21. 2-dehydro-3-deoxy-D-gluconate transport via diffusion (extracellular to periplasm)
   2-dehydro-3-deoxy-D-gluconate [extracellular space] ⇌ 2-dehydro-3-deoxy-D-gluconate [periplasm]
   Genes: NGEAGJBI_02149 or NGEAGJBI_02915 or NGEAGJBI_03741 or NGEAGJBI_04707

22. D-galacturonate transport via diffusion (extracellular to periplasm)
   aldehydo-D-galacturonate [extracellular space] ⇌ aldehydo-D-galacturonate [periplasm]
   Genes: NGEAGJBI_02149 or NGEAGJBI_02915 or NGEAGJBI_03741 or NGEAGJBI_04707

23. D-galactose transport via diffusion (extracellular to periplasm)
   alpha-D-galactose [extracellular space] ⇌ alpha-D-galactose [periplasm]
   Genes: NGEAGJBI_02149 or NGEAGJBI_02915 or NGEAGJBI_03741 or NGEAGJBI_04707

24. D-galactarte transport via diffusion (extracellular to periplasm)
   galactarate(2-) [extracellular space] ⇌ galactarate(2-) [periplasm]
   Genes: NGEAGJBI_02149 or NGEAGJBI_02915 or NGEAGJBI_03741 or NGEAGJBI_04707

25. D-galactonate transport via diffusion (extracellular to periplasm)
   D-galactonate [extracellular space] ⇌ D-galactonate [periplasm]
   Genes: NGEAGJBI_02149 or NGEAGJBI_02915 or NGEAGJBI_03741 or NGEAGJBI_04707

26. Galactitol transport via diffusion (extracellular to periplasm)
   galactitol [extracellular space] ⇌ galactitol [periplasm]
   Genes: NGEAGJBI_02149 or NGEAGJBI_02915 or NGEAGJBI_03741 or NGEAGJBI_04707

27. D-glucosamine transport via diffusion (extracellular to periplasm)
   2-ammonio-2-deoxy-D-glucopyranose [extracellular space] ⇌ 2-ammonio-2-deoxy-D-glucopyranose [periplasm]
   Genes: NGEAGJBI_02149 or NGEAGJBI_02915 or NGEAGJBI_03741 or NGEAGJBI_04707

28. gamma-butyrobetaine transport via diffusion (extracellular to periplasm)
   4-(trimethylammonio)butanoate [extracellular space] ⇌ 4-(trimethylammonio)butanoate [periplasm]
   Genes: NGEAGJBI_02149 or NGEAGJBI_02915 or NGEAGJBI_03741 or NGEAGJBI_04707

29. Indole transport via diffusion (extracellular to periplasm)
   3H-indole [extracellular space] ⇌ 3H-indole [periplasm]
   Genes: NGEAGJBI_02149 or NGEAGJBI_02915 or NGEAGJBI_03741 or NGEAGJBI_04707

30. L-lactate transport via diffusion (extracellular to periplasm)
   (S)-lactate [extracellular space] ⇌ (S)-lactate [periplasm]
   Genes: NGEAGJBI_02915 or NGEAGJBI_03741 or NGEAGJBI_04707 or NGEAGJBI_02149

31. L-histidine transport via diffusion (extracellular to periplasm)
   L-histidine zwitterion [extracellular space] ⇌ L-histidine zwitterion [periplasm]
   Genes: NGEAGJBI_02149 or NGEAGJBI_02915 or NGEAGJBI_03741 or NGEAGJBI_04707

32. Hexanoate transport via diffusion (extracellular to periplasm)
   hexanoate [extracellular space] ⇌ hexanoate [periplasm]
   Genes: NGEAGJBI_02149 or NGEAGJBI_02915 or NGEAGJBI_03741 or NGEAGJBI_04707

33. Hypoxanthine transport via diffusion (extracellular to periplasm)
   hypoxanthine [extracellular space] ⇌ hypoxanthine [periplasm]
   Genes: NGEAGJBI_04707 or NGEAGJBI_02149 or NGEAGJBI_02915 or NGEAGJBI_03741

34. L-idonate transport via diffusion (extracellular to periplasm)
   L-idonate [extracellular space] ⇌ L-idonate [periplasm]
   Genes: NGEAGJBI_02149 or NGEAGJBI_02915 or NGEAGJBI_03741 or NGEAGJBI_04707

35. L-isoleucine transport via diffusion (extracellular to periplasm)
   L-isoleucine zwitterion [extracellular space] ⇌ L-isoleucine zwitterion [periplasm]
   Genes: NGEAGJBI_02149 or NGEAGJBI_02915 or NGEAGJBI_03741 or NGEAGJBI_04707

36. inositol transport via diffusion (extracellular to periplasm)
   myo-inositol [extracellular space] ⇌ myo-inositol [periplasm]
   Genes: NGEAGJBI_02149 or NGEAGJBI_02915 or NGEAGJBI_03741 or NGEAGJBI_04707

37. potassium transport via diffusion (extracellular to periplasm)
   potassium(1+) [extracellular space] ⇌ potassium(1+) [periplasm]
   Genes: NGEAGJBI_02149 or NGEAGJBI_02915 or NGEAGJBI_03741 or NGEAGJBI_04707

38. D-glucarate transport via diffusion (extracellular to periplasm)
   D-glucarate(2-) [extracellular space] ⇌ D-glucarate(2-) [periplasm]
   Genes: NGEAGJBI_02149 or NGEAGJBI_02915 or NGEAGJBI_03741 or NGEAGJBI_04707

39. D-gluconate transport via diffusion (extracellular to periplasm)
   D-gluconate [extracellular space] ⇌ D-gluconate [periplasm]
   Genes: NGEAGJBI_02149 or NGEAGJBI_02915 or NGEAGJBI_03741 or NGEAGJBI_04707

40. D-glucuronat transport via diffusion (extracellular to periplasm)
   D-glucopyranuronate [extracellular space] ⇌ D-glucopyranuronate [periplasm]
   Genes: NGEAGJBI_02149 or NGEAGJBI_02915 or NGEAGJBI_03741 or NGEAGJBI_04707

41. L-glutamine transport via diffusion (extracellular to periplasm)
   L-glutamine [extracellular space] ⇌ L-glutamine [periplasm]
   Genes: NGEAGJBI_02915 or NGEAGJBI_03741 or NGEAGJBI_04707 or NGEAGJBI_02149

42. oxygen transport via diffusion (extracellular to periplasm)
   dioxygen [extracellular space] ⇌ dioxygen [periplasm]
   Genes: NGEAGJBI_02149 or NGEAGJBI_02915 or NGEAGJBI_03741 or NGEAGJBI_04707

43. Octanoate transport via diffusion (extracellular to periplasm)
   octanoate [extracellular space] ⇌ octanoate [periplasm]
   Genes: NGEAGJBI_02149 or NGEAGJBI_02915 or NGEAGJBI_03741 or NGEAGJBI_04707

44. D-lactate transport via diffusion (extracellular to periplasm)
   (R)-lactate [extracellular space] ⇌ (R)-lactate [periplasm]
   Genes: NGEAGJBI_02149 or NGEAGJBI_02915 or NGEAGJBI_03741 or NGEAGJBI_04707

45. ornithine transport via diffusion (extracellular to periplasm)
   L-ornithinium(1+) [extracellular space] ⇌ L-ornithinium(1+) [periplasm]
   Genes: NGEAGJBI_02149 or NGEAGJBI_02915 or NGEAGJBI_03741 or NGEAGJBI_04707

46. fructoselysine transporter via diffusion (extracellular)
   fructosyllysine(1+) [extracellular space] ⇌ fructosyllysine(1+) [periplasm]
   Genes: NGEAGJBI_02149 or NGEAGJBI_02915 or NGEAGJBI_03741 or NGEAGJBI_04707

47. L-aspartate transport via diffusion (extracellular to periplasm)
   L-aspartate(1-) [extracellular space] ⇌ L-aspartate(1-) [periplasm]
   Genes: NGEAGJBI_02149 or NGEAGJBI_02915 or NGEAGJBI_03741 or NGEAGJBI_04707

48. L-phenylalanine transport via diffusion (extracellular to periplasm)
   L-phenylalanine zwitterion [extracellular space] ⇌ L-phenylalanine zwitterion [periplasm]
   Genes: NGEAGJBI_02149 or NGEAGJBI_02915 or NGEAGJBI_03741 or NGEAGJBI_04707

49. phosphate transport via diffusion (extracellular to periplasm)
   phosphate [extracellular space] ⇌ phosphate [periplasm]
   Genes: NGEAGJBI_02149 or NGEAGJBI_02915 or NGEAGJBI_03741 or NGEAGJBI_04707

50. L-rhamnose transport via diffusion (extracellular to periplasm)
   L-rhamnopyranose [extracellular space] ⇌ L-rhamnopyranose [periplasm]
   Genes: NGEAGJBI_02149 or NGEAGJBI_04707 or NGEAGJBI_02915 or NGEAGJBI_03741

51. Lactose transport via diffusion (extracellular to periplasm)
   lactose [extracellular space] ⇌ lactose [periplasm]
   Genes: NGEAGJBI_02149 or NGEAGJBI_02915 or NGEAGJBI_03741 or NGEAGJBI_04707

52. L-leucine transport via diffusion (extracellular to periplasm)
   L-leucine zwitterion [extracellular space] ⇌ L-leucine zwitterion [periplasm]
   Genes: NGEAGJBI_02149 or NGEAGJBI_02915 or NGEAGJBI_03741 or NGEAGJBI_04707

53. L-lysine transport via diffusion (extracellular to periplasm)
   L-lysinium(1+) [extracellular space] ⇌ L-lysinium(1+) [periplasm]
   Genes: NGEAGJBI_02149 or NGEAGJBI_02915 or NGEAGJBI_03741 or NGEAGJBI_04707

54. L-Lyxose transport via diffusion (extracellular to periplasm)
   L-lyxopyranose [extracellular space] ⇌ L-lyxopyranose [periplasm]
   Genes: NGEAGJBI_02149 or NGEAGJBI_02915 or NGEAGJBI_03741 or NGEAGJBI_04707

55. D-mannose transport via diffusion (extracellular to periplasm)
   D-mannopyranose [extracellular space] ⇌ D-mannopyranose [periplasm]
   Genes: NGEAGJBI_02149 or NGEAGJBI_02915 or NGEAGJBI_03741 or NGEAGJBI_04707

56. Mannose 6-phosphate transport via diffusion (extracellular to periplasm)
   alpha-D-mannose 6-phosphate(2-) [extracellular space] ⇌ alpha-D-mannose 6-phosphate(2-) [periplasm]
   Genes: NGEAGJBI_04707 or NGEAGJBI_02149 or NGEAGJBI_02915 or NGEAGJBI_03741

57. melibiose transport via diffusion (extracellular to periplasm)
   melibiose [extracellular space] ⇌ melibiose [periplasm]
   Genes: NGEAGJBI_02149 or NGEAGJBI_02915 or NGEAGJBI_03741 or NGEAGJBI_04707

58. Dimethyl sulfoxide transport via diffusion (extracellular to periplasm)
   dimethyl sulfoxide [extracellular space] ⇌ dimethyl sulfoxide [periplasm]
   Genes: NGEAGJBI_02149 or NGEAGJBI_02915 or NGEAGJBI_03741 or NGEAGJBI_04707

59. D-fructose transport via diffusion (extracellular to periplasm)
   beta-D-fructofuranose [extracellular space] ⇌ beta-D-fructofuranose [periplasm]
   Genes: NGEAGJBI_02149 or NGEAGJBI_02915 or NGEAGJBI_03741 or NGEAGJBI_04707

60. L-fucose transport via diffusion (extracellular to periplasm)
   alpha-L-fucose [extracellular space] ⇌ alpha-L-fucose [periplasm]
   Genes: NGEAGJBI_02149 or NGEAGJBI_02915 or NGEAGJBI_03741 or NGEAGJBI_04707

61. Fumarate transport via diffusion (extracellular to periplasm)
   fumarate(2-) [extracellular space] ⇌ fumarate(2-) [periplasm]
   Genes: NGEAGJBI_02149 or NGEAGJBI_02915 or NGEAGJBI_03741 or NGEAGJBI_04707

62. iron (II) transport via diffusion (extracellular to periplasm)
   iron(2+) [extracellular space] ⇌ iron(2+) [periplasm]
   Genes: NGEAGJBI_03741 or NGEAGJBI_04707 or NGEAGJBI_02149 or NGEAGJBI_02915

63. NMN transport via diffusion (extracellular to periplasm)
   NMN(-) [extracellular space] ⇌ NMN(-) [periplasm]
   Genes: NGEAGJBI_02149 or NGEAGJBI_02915 or NGEAGJBI_03741 or NGEAGJBI_04707

64. nitrite transport via diffusion (extracellular to periplasm)
   nitrite [extracellular space] ⇌ nitrite [periplasm]
   Genes: NGEAGJBI_02149 or NGEAGJBI_02915 or NGEAGJBI_03741 or NGEAGJBI_04707

65. 23cAMP transport via diffusion (extracellular to periplasm)
   2',3'-cyclic AMP(1-) [extracellular space] ⇌ 2',3'-cyclic AMP(1-) [periplasm]
   Genes: NGEAGJBI_02149 or NGEAGJBI_02915 or NGEAGJBI_03741 or NGEAGJBI_04707

66. 23cCMP transport via diffusion (extracellular to periplasm)
   2',3'-cyclic CMP(1-) [extracellular space] ⇌ 2',3'-cyclic CMP(1-) [periplasm]
   Genes: NGEAGJBI_02149 or NGEAGJBI_02915 or NGEAGJBI_03741 or NGEAGJBI_04707

67. 23cUMP transport via diffusion (extracellular to periplasm)
   2',3'-cyclic UMP(1-) [extracellular space] ⇌ 2',3'-cyclic UMP(1-) [periplasm]
   Genes: NGEAGJBI_02149 or NGEAGJBI_02915 or NGEAGJBI_03741 or NGEAGJBI_04707

68. 23cGMP transport via diffusion (extracellular to periplasm)
   2',3'-cyclic GMP(1-) [extracellular space] ⇌ 2',3'-cyclic GMP(1-) [periplasm]
   Genes: NGEAGJBI_02149 or NGEAGJBI_02915 or NGEAGJBI_03741 or NGEAGJBI_04707

69. 3AMP transport via diffusion (extracellular to periplasm)
   3'-AMP(2-) [extracellular space] ⇌ 3'-AMP(2-) [periplasm]
   Genes: NGEAGJBI_02149 or NGEAGJBI_02915 or NGEAGJBI_03741 or NGEAGJBI_04707

70. 3CMP transport via diffusion (extracellular to periplasm)
   3'-CMP(2-) [extracellular space] ⇌ 3'-CMP(2-) [periplasm]
   Genes: NGEAGJBI_02149 or NGEAGJBI_02915 or NGEAGJBI_03741 or NGEAGJBI_04707

71. GDP transport via diffusion (extracellular to periplasm)
   GDP(3-) [extracellular space] ⇌ GDP(3-) [periplasm]
   Genes: NGEAGJBI_02915 or NGEAGJBI_03741 or NGEAGJBI_04707 or NGEAGJBI_02149

72. Trimethylamine transport via diffusion (extracellular to periplasm)
   trimethylammonium [extracellular space] ⇌ trimethylammonium [periplasm]
   Genes: NGEAGJBI_02149 or NGEAGJBI_02915 or NGEAGJBI_03741 or NGEAGJBI_04707

73. Trimethylamine N-oxide transport via diffusion (extracellular to periplasm)
   trimethylamine N-oxide [extracellular space] ⇌ trimethylamine N-oxide [periplasm]
   Genes: NGEAGJBI_02149 or NGEAGJBI_02915 or NGEAGJBI_03741 or NGEAGJBI_04707

74. trehalose transport via diffusion (extracellular to periplasm)
   alpha,alpha-trehalose [extracellular space] ⇌ alpha,alpha-trehalose [periplasm]
   Genes: NGEAGJBI_02149 or NGEAGJBI_02915 or NGEAGJBI_03741 or NGEAGJBI_04707

75. L-tryptophan transport via diffusion (extracellular to periplasm)
   L-tryptophan zwitterion [extracellular space] ⇌ L-tryptophan zwitterion [periplasm]
   Genes: NGEAGJBI_02149 or NGEAGJBI_02915 or NGEAGJBI_03741 or NGEAGJBI_04707

76. Pantothenate transport via diffusion (extracellular to periplasm)
   (R)-pantothenate [extracellular space] ⇌ (R)-pantothenate [periplasm]
   Genes: NGEAGJBI_02149 or NGEAGJBI_02915 or NGEAGJBI_03741 or NGEAGJBI_04707

77. Thiosulfate transport via diffusion (extracellular to periplasm)
   Thiosulfate [extracellular space] ⇌ Thiosulfate [periplasm]
   Genes: NGEAGJBI_02149 or NGEAGJBI_02915 or NGEAGJBI_03741 or NGEAGJBI_04707

78. L-tyrosine transport via diffusion (extracellular to periplasm)
   L-tyrosine [extracellular space] ⇌ L-tyrosine [periplasm]
   Genes: NGEAGJBI_02149 or NGEAGJBI_02915 or NGEAGJBI_03741 or NGEAGJBI_04707

79. uracil transport via diffusion (extracellular to periplasm)
   uracil [extracellular space] ⇌ uracil [periplasm]
   Genes: NGEAGJBI_02149 or NGEAGJBI_02915 or NGEAGJBI_03741 or NGEAGJBI_04707

80. Urea transport via diffusion (extracellular to periplasm)
   carbamimidic acid [extracellular space] ⇌ carbamimidic acid [periplasm]
   Genes: NGEAGJBI_02149 or NGEAGJBI_02915 or NGEAGJBI_03741 or NGEAGJBI_04707

81. ethanesulfonate transport via diffusion (extracellular to periplasm)
   ethanesulfonate [extracellular space] ⇌ ethanesulfonate [periplasm]
   Genes: NGEAGJBI_02149 or NGEAGJBI_02915 or NGEAGJBI_03741 or NGEAGJBI_04707

82. butanesulfonate transport via diffusion (extracellular to periplasm)
   butane-1-sulfonate [extracellular space] ⇌ butane-1-sulfonate [periplasm]
   Genes: NGEAGJBI_02149 or NGEAGJBI_02915 or NGEAGJBI_03741 or NGEAGJBI_04707

83. lipoate transport via diffusion (extracellular to periplasm)
   (R)-lipoic acid [extracellular space] ⇌ (R)-lipoic acid [periplasm]
   Genes: NGEAGJBI_03741 or NGEAGJBI_04707 or NGEAGJBI_02915 or NGEAGJBI_02149

84. L-valine transport via diffusion (extracellular to periplasm)
   L-valine zwitterion [extracellular space] ⇌ L-valine zwitterion [periplasm]
   Genes: NGEAGJBI_02149 or NGEAGJBI_02915 or NGEAGJBI_03741 or NGEAGJBI_04707

85. xanthine transport via diffusion (extracellular to periplasm)
   7H-xanthine [extracellular space] ⇌ 7H-xanthine [periplasm]
   Genes: NGEAGJBI_02149 or NGEAGJBI_02915 or NGEAGJBI_03741 or NGEAGJBI_04707

86. D-xylose transport via diffusion (extracellular to periplasm)
   D-xylopyranose [extracellular space] ⇌ D-xylopyranose [periplasm]
   Genes: NGEAGJBI_02149 or NGEAGJBI_02915 or NGEAGJBI_03741 or NGEAGJBI_04707

87. 3-phenylpropionate transport via diffusion (extracellular to periplasm)
   3-phenylpropionate [extracellular space] ⇌ 3-phenylpropionate [periplasm]
   Genes: NGEAGJBI_02149 or NGEAGJBI_02915 or NGEAGJBI_03741 or NGEAGJBI_04707

88. 4-aminobutyrate transport via diffusion (extracellular to periplasm)
   gamma-aminobutyric acid [extracellular space] ⇌ gamma-aminobutyric acid [periplasm]
   Genes: NGEAGJBI_02149 or NGEAGJBI_02915 or NGEAGJBI_03741 or NGEAGJBI_04707

89. Phosphonate transport via diffusion (extracellular to periplasm)
   hydrogenphosphite [extracellular space] ⇌ hydrogenphosphite [periplasm]
   Genes: NGEAGJBI_02149 or NGEAGJBI_02915 or NGEAGJBI_03741 or NGEAGJBI_04707

90. beta D-galactose transport via diffusion (extracellular to periplasm)
   beta-D-galactose [extracellular space] ⇌ beta-D-galactose [periplasm]
   Genes: NGEAGJBI_04707 or NGEAGJBI_02149 or NGEAGJBI_02915 or NGEAGJBI_03741

91. putrescine transport via diffusion (extracellular to periplasm)
   1,4-butanediammonium [extracellular space] ⇌ 1,4-butanediammonium [periplasm]
   Genes: NGEAGJBI_02149 or NGEAGJBI_02915 or NGEAGJBI_03741 or NGEAGJBI_04707

92. pyruvate transport via diffusion (extracellular to periplasm)
   pyruvate [extracellular space] ⇌ pyruvate [periplasm]
   Genes: NGEAGJBI_02149 or NGEAGJBI_02915 or NGEAGJBI_03741 or NGEAGJBI_04707

93. sulfoaceate transport via diffusion (extracellular to periplasm)
   sulfonatoacetate [extracellular space] ⇌ sulfonatoacetate [periplasm]
   Genes: NGEAGJBI_03741 or NGEAGJBI_04707 or NGEAGJBI_02149 or NGEAGJBI_02915

94. D-serine transport via diffusion (extracellular to periplasm)
   D-serine [extracellular space] ⇌ D-serine [periplasm]
   Genes: NGEAGJBI_02149 or NGEAGJBI_02915 or NGEAGJBI_03741 or NGEAGJBI_04707

95. L-serine transport via diffusion (extracellular to periplasm)
   L-serine [extracellular space] ⇌ L-serine [periplasm]
   Genes: NGEAGJBI_02149 or NGEAGJBI_02915 or NGEAGJBI_03741 or NGEAGJBI_04707

96. nitric oxide transport via diffusion (extracellular to periplasm)
   nitric oxide [extracellular space] ⇌ nitric oxide [periplasm]
   Genes: NGEAGJBI_02149 or NGEAGJBI_02915 or NGEAGJBI_03741 or NGEAGJBI_04707

97. nitrious oxide transport via diffusion (extracellular to periplasm)
   dinitrogen oxide [extracellular space] ⇌ dinitrogen oxide [periplasm]
   Genes: NGEAGJBI_02149 or NGEAGJBI_02915 or NGEAGJBI_03741 or NGEAGJBI_04707

98. phenethylamine transport via diffusion (extracellular to periplasm)
   2-phenylethanaminium [extracellular space] ⇌ 2-phenylethanaminium [periplasm]
   Genes: NGEAGJBI_02149 or NGEAGJBI_02915 or NGEAGJBI_03741 or NGEAGJBI_04707

99. phenethylacetaldehyde transport via diffusion (extracellular to periplasm)
   phenylacetaldehyde [extracellular space] ⇌ phenylacetaldehyde [periplasm]
   Genes: NGEAGJBI_02149 or NGEAGJBI_02915 or NGEAGJBI_03741 or NGEAGJBI_04707

100. N-acetyl-D-galactosamine 1-phosphate transport via diffusion (extracellular to periplasm)
   N-acetyl-alpha-D-galactosamine 1-phosphate(2-) [extracellular space] ⇌ N-acetyl-alpha-D-galactosamine 1-phosphate(2-) [periplasm]
   Genes: NGEAGJBI_02149 or NGEAGJBI_02915 or NGEAGJBI_03741 or NGEAGJBI_04707

101. N-acetyl-D-galactosamine transport via diffusion (extracellular to periplasm)
   N-acetyl-alpha-D-galactosamine [extracellular space] ⇌ N-acetyl-alpha-D-galactosamine [periplasm]
   Genes: NGEAGJBI_02149 or NGEAGJBI_02915 or NGEAGJBI_03741 or NGEAGJBI_04707

102. D-glucuronate 1-phosphate transport via diffusion (extracellular to periplasm)
   1-phosphonato-alpha-D-glucuronate(3-) [extracellular space] ⇌ 1-phosphonato-alpha-D-glucuronate(3-) [periplasm]
   Genes: NGEAGJBI_02149 or NGEAGJBI_02915 or NGEAGJBI_03741 or NGEAGJBI_04707

103. UDP-D-glucuronate transport via diffusion (extracellular to periplasm)
   UDP-alpha-D-glucuronate(3-) [extracellular space] ⇌ UDP-alpha-D-glucuronate(3-) [periplasm]
   Genes: NGEAGJBI_02149 or NGEAGJBI_02915 or NGEAGJBI_03741 or NGEAGJBI_04707

104. isethionate transport via diffusion (extracellular to periplasm)
   isethionate [extracellular space] ⇌ isethionate [periplasm]
   Genes: NGEAGJBI_02149 or NGEAGJBI_02915 or NGEAGJBI_03741 or NGEAGJBI_04707

105. UDPglucose transport via diffusion (extracellular to periplasm)
   UDP-alpha-D-glucose(2-) [extracellular space] ⇌ UDP-alpha-D-glucose(2-) [periplasm]
   Genes: NGEAGJBI_02149 or NGEAGJBI_02915 or NGEAGJBI_03741 or NGEAGJBI_04707

106. UDPgalactose transport via diffusion (extracellular to periplasm)
   UDP-alpha-D-galactose(2-) [extracellular space] ⇌ UDP-alpha-D-galactose(2-) [periplasm]
   Genes: NGEAGJBI_02915 or NGEAGJBI_03741 or NGEAGJBI_04707 or NGEAGJBI_02149

107. N-acetyl-D-glucosamine 1-phosphate transport via diffusion (extracellular to periplasm)
   N-acetyl-alpha-D-glucosamine 1-phosphate(2-) [extracellular space] ⇌ N-acetyl-alpha-D-glucosamine 1-phosphate(2-) [periplasm]
   Genes: NGEAGJBI_02149 or NGEAGJBI_02915 or NGEAGJBI_03741 or NGEAGJBI_04707

108. UDP-N-acetyl-D-glucosamine transport via diffusion (extracellular to periplasm)
   UDP-N-acetyl-alpha-D-glucosamine(2-) [extracellular space] ⇌ UDP-N-acetyl-alpha-D-glucosamine(2-) [periplasm]
   Genes: NGEAGJBI_02149 or NGEAGJBI_02915 or NGEAGJBI_03741 or NGEAGJBI_04707

109. UDP-N-acetyl-D-galactosamine transport via diffusion (extracellular to periplasm)
   UDP-N-acetyl-alpha-D-galactosamine(2-) [extracellular space] ⇌ UDP-N-acetyl-alpha-D-galactosamine(2-) [periplasm]
   Genes: NGEAGJBI_02149 or NGEAGJBI_02915 or NGEAGJBI_03741 or NGEAGJBI_04707

110. Cyanide transport via diffusion (extracellular to periplasm)
   hydrogen cyanide [extracellular space] ⇌ hydrogen cyanide [periplasm]
   Genes: NGEAGJBI_02149 or NGEAGJBI_02915 or NGEAGJBI_03741 or NGEAGJBI_04707

111. sulfite transport via diffusion (extracellular to periplasm)
   sulfite [extracellular space] ⇌ sulfite [periplasm]
   Genes: NGEAGJBI_02149 or NGEAGJBI_02915 or NGEAGJBI_03741 or NGEAGJBI_04707

112. Thiocyanate transport via diffusion (extracellular to periplasm)
   thiocyanate [extracellular space] ⇌ thiocyanate [periplasm]
   Genes: NGEAGJBI_02149 or NGEAGJBI_02915 or NGEAGJBI_03741 or NGEAGJBI_04707

113. L-methionine S-oxide diffusion (extracellular)
   L-methionine (S)-S-oxide [extracellular space] ⇌ L-methionine (S)-S-oxide [periplasm]
   Genes: NGEAGJBI_02149 or NGEAGJBI_02915 or NGEAGJBI_03741 or NGEAGJBI_04707

114. L-methionine R-oxide diffusion (extracellular)
   L-methionine (R)-S-oxide [extracellular space] ⇌ L-methionine (R)-S-oxide [periplasm]
   Genes: NGEAGJBI_02149 or NGEAGJBI_02915 or NGEAGJBI_03741 or NGEAGJBI_04707

115. 3UMP transport via diffusion (extracellular to periplasm)
   3'-UMP(2-) [extracellular space] ⇌ 3'-UMP(2-) [periplasm]
   Genes: NGEAGJBI_02149 or NGEAGJBI_02915 or NGEAGJBI_03741 or NGEAGJBI_04707

116. methanesulfonate transport via diffusion (extracellular to periplasm)
   methanesulfonate [extracellular space] ⇌ methanesulfonate [periplasm]
   Genes: NGEAGJBI_02149 or NGEAGJBI_02915 or NGEAGJBI_03741 or NGEAGJBI_04707

117. 3GMP transport via diffusion (extracellular to periplasm)
   guanosine 3'-monophosphate(2-) [extracellular space] ⇌ guanosine 3'-monophosphate(2-) [periplasm]
   Genes: NGEAGJBI_02149 or NGEAGJBI_02915 or NGEAGJBI_03741 or NGEAGJBI_04707

118. sulfate transport via diffusion (extracellular to periplasm)
   sulfate [extracellular space] ⇌ sulfate [periplasm]
   Genes: NGEAGJBI_02149 or NGEAGJBI_02915 or NGEAGJBI_03741 or NGEAGJBI_04707

119. dopamine transport via diffusion (extracellular to periplasm)
   dopaminium(1+) [extracellular space] ⇌ dopaminium(1+) [periplasm]
   Genes: NGEAGJBI_02149 or NGEAGJBI_02915 or NGEAGJBI_03741 or NGEAGJBI_04707

120. 4-hydroxyphenylacetaldehyde transport via diffusion (extracellular to periplasm)
   (4-hydroxyphenyl)acetaldehyde [extracellular space] ⇌ (4-hydroxyphenyl)acetaldehyde [periplasm]
   Genes: NGEAGJBI_02149 or NGEAGJBI_02915 or NGEAGJBI_03741 or NGEAGJBI_04707

121. spermidine transport via diffusion (extracellular to periplasm)
   spermidine(3+) [extracellular space] ⇌ spermidine(3+) [periplasm]
   Genes: NGEAGJBI_04707 or NGEAGJBI_02149 or NGEAGJBI_02915 or NGEAGJBI_03741

122. ethanolamine transport via diffusion (extracellular)
   ethanolaminium(1+) [extracellular space] ⇌ ethanolaminium(1+) [periplasm]
   Genes: NGEAGJBI_02149 or NGEAGJBI_02915 or NGEAGJBI_03741 or NGEAGJBI_04707

123. glycerophosphserine transport via diffusion (extracellular to periplasm)
   sn-glycero-3-phosphoserine(1-) [extracellular space] ⇌ sn-glycero-3-phosphoserine(1-) [periplasm]
   Genes: NGEAGJBI_02149 or NGEAGJBI_02915 or NGEAGJBI_03741 or NGEAGJBI_04707

124. succinate transport via diffusion (extracellular to periplasm)
   succinate(2-) [extracellular space] ⇌ succinate(2-) [periplasm]
   Genes: NGEAGJBI_02149 or NGEAGJBI_02915 or NGEAGJBI_03741 or NGEAGJBI_04707

125. sucrose transport transport via diffusion (extracellular to periplasm)
   sucrose [extracellular space] ⇌ sucrose [periplasm]
   Genes: NGEAGJBI_02149 or NGEAGJBI_02915 or NGEAGJBI_03741 or NGEAGJBI_04707

126. Glycerol-2-phosphate transport via diffusion (extracellular to periplasm)
   glycerol 2-phosphate(2-) [extracellular space] ⇌ glycerol 2-phosphate(2-) [periplasm]
   Genes: NGEAGJBI_02149 or NGEAGJBI_02915 or NGEAGJBI_03741 or NGEAGJBI_04707

127. phospho-L-serine transport via diffusion (extracellular to periplasm)
   O-phosphonato-L-serine(2-) [extracellular space] ⇌ O-phosphonato-L-serine(2-) [periplasm]
   Genes: NGEAGJBI_02149 or NGEAGJBI_02915 or NGEAGJBI_03741 or NGEAGJBI_04707

128. Tartrate transport via diffusion (extracellular to periplasm)
   L-tartrate(2-) [extracellular space] ⇌ L-tartrate(2-) [periplasm]
   Genes: NGEAGJBI_02149 or NGEAGJBI_02915 or NGEAGJBI_03741 or NGEAGJBI_04707

129. Ribose 5-phosphate transport via diffusion (extracellular to periplasm)
   D-ribofuranose 5-phosphate(2-) [extracellular space] ⇌ D-ribofuranose 5-phosphate(2-) [periplasm]
   Genes: NGEAGJBI_02149 or NGEAGJBI_02915 or NGEAGJBI_03741 or NGEAGJBI_04707

130. phospho-L-threonine transport via diffusion (extracellular to periplasm)
   O-phosphonato-L-threonine(2-) [extracellular space] ⇌ O-phosphonato-L-threonine(2-) [periplasm]
   Genes: NGEAGJBI_02149 or NGEAGJBI_02915 or NGEAGJBI_03741 or NGEAGJBI_04707

131. phopho-L-tyrosine transport via diffusion (extracellular to periplasm)
   O(4)-phosphonatotyrosine(2-) [extracellular space] ⇌ O(4)-phosphonatotyrosine(2-) [periplasm]
   Genes: NGEAGJBI_02149 or NGEAGJBI_02915 or NGEAGJBI_03741 or NGEAGJBI_04707

132. taurine transport via diffusion (extracellular to periplasm)
   taurine [extracellular space] ⇌ taurine [periplasm]
   Genes: NGEAGJBI_02149 or NGEAGJBI_02915 or NGEAGJBI_03741 or NGEAGJBI_04707

133. L-threonine transport via diffusion (extracellular to periplasm)
   L-threonine zwitterion [extracellular space] ⇌ L-threonine zwitterion [periplasm]
   Genes: NGEAGJBI_02149 or NGEAGJBI_02915 or NGEAGJBI_03741 or NGEAGJBI_04707

134. thymidine transport via diffusion (extracellular to periplasm)
   thymidine [extracellular space] ⇌ thymidine [periplasm]
   Genes: NGEAGJBI_02149 or NGEAGJBI_02915 or NGEAGJBI_03741 or NGEAGJBI_04707

135. citrate transport via diffusion (extracellular to periplasm)
   citrate(3-) [extracellular space] ⇌ citrate(3-) [periplasm]
   Genes: NGEAGJBI_02149 or NGEAGJBI_02915 or NGEAGJBI_03741 or NGEAGJBI_04707

136. N-Acetyl-D-glucosamine transport via diffusion (extracellular to periplasm)
   N-acetyl-D-glucosamine [extracellular space] ⇌ N-acetyl-D-glucosamine [periplasm]
   Genes: NGEAGJBI_02149 or NGEAGJBI_02915 or NGEAGJBI_03741 or NGEAGJBI_04707

137. D-methionine transport via diffusion (extracellular to periplasm)
   D-Methionine [extracellular space] ⇌ D-Methionine [periplasm]
   Genes: NGEAGJBI_02149 or NGEAGJBI_02915 or NGEAGJBI_03741 or NGEAGJBI_04707

138. L-methionine transport via diffusion (extracellular to periplasm)
   L-methionine [extracellular space] ⇌ L-methionine [periplasm]
   Genes: NGEAGJBI_02149 or NGEAGJBI_02915 or NGEAGJBI_03741 or NGEAGJBI_04707

Subsystem: Transport, Outer Membrane Porin